Pathway: Biosynthesis of secondary metabolites - Methylocella tundrae (part 2 of 3)
KEGG pathway mtun01110
Organism: Methylocella tundrae (Prokaryotes > Bacteria > Alphaproteobacteria > Methylocella)
Derived from the reference map by orthology, which does not show that the pathway is active here.

Lysine biosynthesis, DAP aminotransferase pathway, aspartate => lysine (module M00527, partly present)
3. L-Aspartate 4-semialdehyde <=> (2S,4S)-4-Hydroxy-2,3,4,5-tetrahydrodipicolinate. L-Aspartate 4-semialdehyde + Pyruvate <=> (2S,4S)-4-Hydroxy-2,3,4,5-tetrahydrodipicolinate + H2O (R10147, EC 4.3.3.7). Catalysed by 4-hydroxy-tetrahydrodipicolinate synthase: dapA (MTUNDRAET4_4093).
4. (2S,4S)-4-Hydroxy-2,3,4,5-tetrahydrodipicolinate <=> 2,3,4,5-Tetrahydrodipicolinate. 2,3,4,5-Tetrahydrodipicolinate + NAD+ + H2O <=> (2S,4S)-4-Hydroxy-2,3,4,5-tetrahydrodipicolinate + NADH + H+ (R04198, EC 1.17.1.8). Catalysed by 4-hydroxy-tetrahydrodipicolinate reductase: dapB (MTUNDRAET4_2371). Alternatively: 2,3,4,5-Tetrahydrodipicolinate + NADP+ + H2O <=> (2S,4S)-4-Hydroxy-2,3,4,5-tetrahydrodipicolinate + NADPH + H+ (R04199, EC 1.17.1.8). Catalysed by 4-hydroxy-tetrahydrodipicolinate reductase: dapB.
5. 2,3,4,5-Tetrahydrodipicolinate <=> LL-2,6-Diaminoheptanedioate. Reaction R07613. No gene is listed for this step.
6. LL-2,6-Diaminoheptanedioate <=> meso-2,6-Diaminoheptanedioate (R02735, EC 5.1.1.7). Catalysed by diaminopimelate epimerase: dapF (MTUNDRAET4_2868).
7. meso-2,6-Diaminoheptanedioate <=> L-Lysine. meso-2,6-Diaminoheptanedioate <=> L-Lysine + CO2 (R00451, EC 4.1.1.20). Catalysed by diaminopimelate decarboxylase: lysA (MTUNDRAET4_0355).

Siroheme biosynthesis, glutamyl-tRNA => siroheme (module M00846, partly present)
1. L-Glutamyl-tRNA(Glu) <=> (S)-4-Amino-5-oxopentanoate. Reaction R04109. No gene is listed for this step.
2. (S)-4-Amino-5-oxopentanoate <=> 5-Aminolevulinate. Reaction R02272. No gene is listed for this step.
3. 5-Aminolevulinate <=> Porphobilinogen. Reaction R00036 (hemB), as in step 4 of module M00121.
4. Porphobilinogen <=> Hydroxymethylbilane. Reaction R00084 (hemC), as in step 5 of module M00121.
5. Hydroxymethylbilane <=> Uroporphyrinogen III. Reaction R03165 (HEM4), as in step 6 of module M00121.
6. Uroporphyrinogen III <=> Precorrin 2. 2 S-Adenosyl-L-methionine + Uroporphyrinogen III <=> 2 S-Adenosyl-L-homocysteine + Precorrin 2 (R03194, EC 2.1.1.107). Catalysed by uroporphyrin-III C-methyltransferase / precorrin-2 dehydrogenase / sirohydrochlorin ferrochelatase: cysG (MTUNDRAET4_0339.1), cysG (MTUNDRAET4_3338).
7. Precorrin 2 <=> Sirohydrochlorin. Precorrin 2 + NAD+ <=> Sirohydrochlorin + NADH + H+ (R03947, EC 1.3.1.76). Catalysed by uroporphyrin-III C-methyltransferase / precorrin-2 dehydrogenase / sirohydrochlorin ferrochelatase: cysG.
8. Sirohydrochlorin <=> Siroheme. Siroheme + 2 H+ <=> Fe2+ + Sirohydrochlorin (R02864, EC 4.99.1.4). Catalysed by uroporphyrin-III C-methyltransferase / precorrin-2 dehydrogenase / sirohydrochlorin ferrochelatase: cysG.

Ornithine-ammonia cycle (module M00978, partly present)
1. Ammonia <=> L-Glutamine. ATP + L-Glutamate + Ammonia <=> ADP + Orthophosphate + L-Glutamine (R00253, EC 6.3.1.2). Catalysed by glutamine synthetase: glnA (MTUNDRAET4_0863), glnT (MTUNDRAET4_2822), MTUNDRAET4_3084.
2. L-Glutamine <=> Carbamoyl phosphate. 2 ATP + L-Glutamine + HCO3- + H2O <=> 2 ADP + Orthophosphate + L-Glutamate + Carbamoyl phosphate (R00575, EC 6.3.5.5). Catalysed by carbamoyl-phosphate synthase large subunit: carB (MTUNDRAET4_1386); carbamoyl-phosphate synthase small subunit: carA (MTUNDRAET4_3512).
3. Carbamoyl phosphate <=> L-Citrulline. Carbamoyl phosphate + L-Ornithine <=> Orthophosphate + L-Citrulline (R01398, EC 2.1.3.3). Catalysed by ornithine carbamoyltransferase: argF (MTUNDRAET4_4114).
4. L-Citrulline <=> N-(L-Arginino)succinate. ATP + L-Citrulline + L-Aspartate <=> AMP + Diphosphate + N-(L-Arginino)succinate (R01954, EC 6.3.4.5). Catalysed by argininosuccinate synthase: argG (MTUNDRAET4_3919).
5. N-(L-Arginino)succinate <=> L-Arginine. N-(L-Arginino)succinate <=> Fumarate + L-Arginine (R01086, EC 4.3.2.1). Catalysed by argininosuccinate lyase: argH (MTUNDRAET4_0610).
6. L-Arginine <=> CO2 + Ammonia. Reaction R13308. No gene is listed for this step.

Leucine biosynthesis, 2-oxoisovalerate => 2-oxoisocaproate (module M00432, partly present)
1. 3-Methyl-2-oxobutanoic acid + Acetyl-CoA <=> alpha-Isopropylmalate. alpha-Isopropylmalate + CoA <=> Acetyl-CoA + 3-Methyl-2-oxobutanoic acid + H2O (R01213, EC 2.3.3.13). Catalysed by 2-isopropylmalate synthase: cimA (MTUNDRAET4_0187), leuA (MTUNDRAET4_1447).
2. alpha-Isopropylmalate <=> (2R,3S)-3-Isopropylmalate. alpha-Isopropylmalate <=> 2-Isopropylmaleate + H2O (R03968, EC 4.2.1.33). Catalysed by 3-isopropylmalate/(R)-2-methylmalate dehydratase small subunit: leuD (MTUNDRAET4_0664). Then: (2R,3S)-3-Isopropylmalate <=> 2-Isopropylmaleate + H2O (R04001, EC 4.2.1.33). Catalysed by 3-isopropylmalate/(R)-2-methylmalate dehydratase small subunit: leuD.
3. (2R,3S)-3-Isopropylmalate => 4-Methyl-2-oxopentanoate. (2R,3S)-3-Isopropylmalate + NAD+ <=> (2S)-2-Isopropyl-3-oxosuccinate + NADH + H+ (R04426, EC 1.1.1.85). Catalysed by 3-isopropylmalate dehydrogenase: leuB (MTUNDRAET4_1788). Then: 4-Methyl-2-oxopentanoate + CO2 <=> (2S)-2-Isopropyl-3-oxosuccinate (R01652). Non-enzymatic.

C10-C20 isoprenoid biosynthesis, bacteria (module M00364, partly present)
1. Dimethylallyl diphosphate + Isopentenyl diphosphate <=> Geranyl diphosphate. Dimethylallyl diphosphate + Isopentenyl diphosphate <=> Diphosphate + Geranyl diphosphate (R01658, EC 2.5.1.1). Catalysed by farnesyl diphosphate synthase: MTUNDRAET4_4133.
2. Geranyl diphosphate + Isopentenyl diphosphate <=> trans,trans-Farnesyl diphosphate. Geranyl diphosphate + Isopentenyl diphosphate <=> Diphosphate + trans,trans-Farnesyl diphosphate (R02003, EC 2.5.1.10). Catalysed by farnesyl diphosphate synthase: MTUNDRAET4_4133.
3. trans,trans-Farnesyl diphosphate + Isopentenyl diphosphate <=> Geranylgeranyl diphosphate. Reaction R02061. No gene is listed for this step.

Further reactions
* 3-Oxo-OPC8-CoA <=> OPC6-CoA. OPC6-CoA + Acetyl-CoA <=> CoA + 3-Oxo-OPC8-CoA (R07891, EC 2.3.1.16). Catalysed by acetyl-CoA acyltransferase: MTUNDRAET4_0187.1.
* 3-Oxo-OPC6-CoA <=> OPC4-CoA. OPC4-CoA + Acetyl-CoA <=> CoA + 3-Oxo-OPC6-CoA (R07895, EC 2.3.1.16). Catalysed by acetyl-CoA acyltransferase: MTUNDRAET4_0187.1.
* 3-Oxo-OPC4-CoA <=> (+)-7-Isojasmonic acid CoA. (+)-7-Isojasmonic acid CoA + Acetyl-CoA <=> CoA + 3-Oxo-OPC4-CoA (R07899, EC 2.3.1.16). Catalysed by acetyl-CoA acyltransferase: MTUNDRAET4_0187.1.
* Geranylgeranyl diphosphate <=> Prephytoene diphosphate. 2 Geranylgeranyl diphosphate <=> Diphosphate + Prephytoene diphosphate (R02065, EC 2.5.1.32). Catalysed by 15-cis-phytoene synthase: MTUNDRAET4_3956.
* Prephytoene diphosphate <=> 15-cis-Phytoene. Prephytoene diphosphate <=> Diphosphate + 15-cis-Phytoene (R04218, EC 2.5.1.32). Catalysed by 15-cis-phytoene synthase: MTUNDRAET4_3956.
* Acetyl-CoA <=> Acetoacetyl-CoA. 2 Acetyl-CoA <=> CoA + Acetoacetyl-CoA (R00238, EC 2.3.1.16, 2.3.1.9). Catalysed by acetyl-CoA C-acetyltransferase: thlA (MTUNDRAET4_0067.1), atoB (MTUNDRAET4_3824); acetyl-CoA acyltransferase: MTUNDRAET4_0187.1.
* Demethylmenaquinol <=> Menaquinol. Demethylmenaquinol + S-Adenosyl-L-methionine <=> Menaquinol + S-Adenosyl-L-homocysteine (R09736, EC 2.1.1.163). Catalysed by demethylmenaquinone methyltransferase / 2-methoxy-6-polyprenyl-1,4-benzoquinol methylase: ubiE (MTUNDRAET4_2584).
* 4-Hydroxybenzoate + all-trans-Polyprenyl diphosphate <=> 4-Hydroxy-3-polyprenylbenzoate. all-trans-Polyprenyl diphosphate + 4-Hydroxybenzoate <=> 4-Hydroxy-3-polyprenylbenzoate + Diphosphate (R05000, EC 2.5.1.39). Catalysed by 4-hydroxybenzoate polyprenyltransferase: ubiA (MTUNDRAET4_2478).
* 2-Polyprenyl-6-hydroxyphenol <=> 2-Polyprenyl-6-methoxyphenol. 2-Polyprenyl-6-hydroxyphenol + S-Adenosyl-L-methionine <=> 2-Polyprenyl-6-methoxyphenol + S-Adenosyl-L-homocysteine (R08769, EC 2.1.1.222). Catalysed by 2-polyprenyl-6-hydroxyphenyl methylase / 3-demethylubiquinone-9 3-methyltransferase: MTUNDRAET4_3589, MTUNDRAET4_3590.
* 2-Methoxy-6-all-trans-polyprenyl-1,4-benzoquinol <=> 5-Methoxy-2-methyl-3-(all-trans-polyprenyl)benzene-1,4-diol. S-Adenosyl-L-methionine + 2-Methoxy-6-all-trans-polyprenyl-1,4-benzoquinol <=> S-Adenosyl-L-homocysteine + 5-Methoxy-2-methyl-3-(all-trans-polyprenyl)benzene-1,4-diol (R09737, EC 2.1.1.201). Catalysed by demethylmenaquinone methyltransferase / 2-methoxy-6-polyprenyl-1,4-benzoquinol methylase: ubiE.
* 3-Demethylubiquinol <=> Ubiquinol. S-Adenosyl-L-methionine + 3-Demethylubiquinol <=> S-Adenosyl-L-homocysteine + Ubiquinol (R12657, EC 2.1.1.64). Catalysed by 2-polyprenyl-6-hydroxyphenyl methylase / 3-demethylubiquinone-9 3-methyltransferase: MTUNDRAET4_3589, MTUNDRAET4_3590.
* D-Fructose 6-phosphate <=> D-Mannose 6-phosphate. D-Mannose 6-phosphate <=> D-Fructose 6-phosphate (R00772, EC 5.3.1.8). Catalysed by mannose-1-phosphate guanylyltransferase / mannose-6-phosphate isomerase: xanB (MTUNDRAET4_3552).
* D-Mannose 6-phosphate <=> D-Mannose 1-phosphate (R01818, EC 5.4.2.8). Catalysed by phosphomannomutase / phosphoglucomutase: MTUNDRAET4_2906.
* D-Mannose 1-phosphate <=> GDP-mannose. GTP + D-Mannose 1-phosphate <=> Diphosphate + GDP-mannose (R00885, EC 2.7.7.13). Catalysed by mannose-1-phosphate guanylyltransferase / mannose-6-phosphate isomerase: xanB.
* Glycine <=> 5-Aminolevulinate. Succinyl-CoA + Glycine <=> 5-Aminolevulinate + CoA + CO2 (R00830, EC 2.3.1.37). Catalysed by 5-aminolevulinate synthase: hemA (MTUNDRAET4_0643).
* Anthraniloyl-CoA <=> 2-Methylquinolin-4-ol. Anthraniloyl-CoA + 2 Malonyl-CoA <=> 2-Methylquinolin-4-ol + 3 CO2 + 3 CoA (R12049, EC 2.3.1.-). Catalysed by acyl carrier protein: acpP (MTUNDRAET4_0325), MTUNDRAET4_4244.
* Indoleglycerol phosphate <=> Indole. Indoleglycerol phosphate <=> Indole + D-Glyceraldehyde 3-phosphate (R02340, EC 4.2.1.20). Catalysed by tryptophan synthase alpha chain: trpA; tryptophan synthase beta chain: trpB.
* L-Methionine <=> S-Adenosyl-L-methionine. Orthophosphate + Diphosphate + S-Adenosyl-L-methionine <=> ATP + L-Methionine + H2O (R00177, EC 2.5.1.6). Catalysed by S-adenosylmethionine synthetase: metK (MTUNDRAET4_2491).
* Prephenate <=> Phenylpyruvate. Prephenate <=> Phenylpyruvate + H2O + CO2 (R01373, EC 4.2.1.51). Catalysed by prephenate dehydratase: MTUNDRAET4_4278.
* Phenylpyruvate <=> L-Phenylalanine. L-Phenylalanine + 2-Oxoglutarate <=> Phenylpyruvate + L-Glutamate (R00694, EC 2.6.1.1, 2.6.1.9). Catalysed by aspartate aminotransferase: aspC (MTUNDRAET4_2366); histidinol-phosphate aminotransferase: hisC.
* L-Arogenate <=> L-Tyrosine. L-Arogenate + NAD+ <=> L-Tyrosine + CO2 + NADH + H+ (R00732, EC 1.3.1.43). Catalysed by cyclohexadieny/prephenate dehydrogenase: tyrC (MTUNDRAET4_0586).
* L-Arogenate <=> L-Phenylalanine. L-Arogenate <=> L-Phenylalanine + H2O + CO2 (R00691, EC 4.2.1.51). Catalysed by prephenate dehydratase: MTUNDRAET4_4278.
* L-Glutamate + L-Cysteine => gamma-L-Glutamyl-L-cysteine. ATP + L-Glutamate + L-Cysteine <=> ADP + Orthophosphate + gamma-L-Glutamyl-L-cysteine (R00894, EC 6.3.2.2). Catalysed by glutamate---cysteine ligase: MTUNDRAET4_2884.
* L-Histidine => Hercynine. L-Histidine + 3 S-Adenosyl-L-methionine + H+ <=> Hercynine + 3 S-Adenosyl-L-homocysteine (R01169, EC 2.1.1.44). Catalysed by L-histidine Nalpha-methyltransferase: egtD (MTUNDRAET4_3350).
* trans,trans-Farnesyl diphosphate <=> di-trans,poly-cis-Undecaprenyl diphosphate. trans,trans-Farnesyl diphosphate + 8 Isopentenyl diphosphate <=> di-trans,poly-cis-Undecaprenyl diphosphate + 8 Diphosphate (R06447, EC 2.5.1.31). Catalysed by undecaprenyl diphosphate synthase: ispU (MTUNDRAET4_0377).
* trans,trans-Farnesyl diphosphate <=> all-trans-Octaprenyl diphosphate. trans,trans-Farnesyl diphosphate + 5 Isopentenyl diphosphate <=> all-trans-Octaprenyl diphosphate + 5 Diphosphate (R09248, EC 2.5.1.90). Catalysed by octaprenyl-diphosphate synthase: ispB (MTUNDRAET4_0705).
* S-Farnesyl protein <=> Protein C-terminal S-farnesyl-L-cysteine. S-Farnesyl protein + H2O <=> Protein C-terminal S-farnesyl-L-cysteine + Peptide (R09845, EC 3.4.24.84). Catalysed by STE24 endopeptidase: MTUNDRAET4_2676.
* Acyl-carrier protein + Malonyl-CoA <=> Malonyl-[acyl-carrier protein]. Malonyl-CoA + Acyl-carrier protein <=> CoA + Malonyl-[acyl-carrier protein] (R01626, EC 2.3.1.39). Catalysed by [acyl-carrier-protein] S-malonyltransferase: fabD (MTUNDRAET4_0323), MTUNDRAET4_2561.
* Acetyl-CoA <=> Malonyl-CoA. ATP + Acetyl-CoA + HCO3- <=> ADP + Orthophosphate + Malonyl-CoA (R00742, EC 6.4.1.2). Catalysed by acetyl-CoA carboxylase, biotin carboxylase subunit: accC (MTUNDRAET4_4211); acetyl-CoA carboxylase carboxyl transferase subunit alpha: accA (MTUNDRAET4_0221); acetyl-CoA carboxylase carboxyl transferase subunit beta: accD (MTUNDRAET4_2147); acetyl-CoA carboxylase biotin carboxyl carrier protein: accB (MTUNDRAET4_4212).
* Acetate <=> Acetyl-CoA. ATP + Acetate + CoA <=> AMP + Diphosphate + Acetyl-CoA (R00235, EC 6.2.1.1). Catalysed by acetyl-CoA synthetase: acs (MTUNDRAET4_0569), acsA (MTUNDRAET4_4240).
* Propanoyl-CoA + Acetyl-CoA <=> 2-Methylacetoacetyl-CoA. Propanoyl-CoA + Acetyl-CoA <=> CoA + 2-Methylacetoacetyl-CoA (R00927, EC 2.3.1.16). Catalysed by acetyl-CoA acyltransferase: MTUNDRAET4_0187.1.
* cis-beta-D-Glucosyl-2-hydroxycinnamate <=> cis-2-Hydroxycinnamate. cis-beta-D-Glucosyl-2-hydroxycinnamate + H2O <=> cis-2-Hydroxycinnamate + D-Glucose (R04998, EC 3.2.1.21). Catalysed by beta-glucosidase: MTUNDRAET4_0844.
* Acetaldehyde <=> Acetate. Acetaldehyde + NADP+ + H2O <=> Acetate + NADPH + H+ (R00711, EC 1.2.1.-). Catalysed by aldehyde dehydrogenase: acoD (MTUNDRAET4_2664).
* Malonyl-CoA <=> Dodecanoyl-[acyl-carrier protein]. Malonyl-CoA + Acetyl-CoA <=> Dodecanoyl-[acyl-carrier protein] (R11671). Catalysed by 3-oxoacyl-[acyl-carrier protein] reductase: MTUNDRAET4_0072, fabG (MTUNDRAET4_0324); enoyl-[acyl-carrier protein] reductase I: fabI (MTUNDRAET4_1409), fabI (MTUNDRAET4_3876); [acyl-carrier-protein] S-malonyltransferase: fabD, MTUNDRAET4_2561.
* L-Aspartate <=> Oxaloacetate. L-Aspartate + 2-Oxoglutarate <=> Oxaloacetate + L-Glutamate (R00355, EC 2.6.1.1). Catalysed by aspartate aminotransferase: aspC.
* Oxaloacetate <=> Phosphoenolpyruvate. ATP + Oxaloacetate <=> ADP + Phosphoenolpyruvate + CO2 (R00341, EC 4.1.1.49). Catalysed by phosphoenolpyruvate carboxykinase (ATP): pckA (MTUNDRAET4_2121).
* Pyruvate <=> Phosphoenolpyruvate. ATP + Pyruvate + H2O <=> AMP + Phosphoenolpyruvate + Orthophosphate (R00199, EC 2.7.9.2). Catalysed by pyruvate, water dikinase: MTUNDRAET4_3096, ppsA (MTUNDRAET4_4253).
* Pyruvate <=> Phosphoenolpyruvate. ATP + Pyruvate <=> ADP + Phosphoenolpyruvate (R00200, EC 2.7.1.40). Catalysed by pyruvate kinase: pyk (MTUNDRAET4_2247).
* Pyruvate <=> Acetyl-CoA. Pyruvate + CoA + NAD+ <=> Acetyl-CoA + CO2 + NADH + H+ (R00209, EC 1.2.1.104). Catalysed by pyruvate dehydrogenase E1 component subunit alpha: pdhA (MTUNDRAET4_1109), pdhA (MTUNDRAET4_4241); pyruvate dehydrogenase E1 component subunit beta: pdhB (MTUNDRAET4_1110); pyruvate dehydrogenase E1 component: MTUNDRAET4_0133.1; dihydrolipoyl dehydrogenase: lpdA, lpd; pyruvate dehydrogenase E2 component (dihydrolipoyllysine-residue acetyltransferase): pdhC (MTUNDRAET4_1111), acoC (MTUNDRAET4_1884), MTUNDRAET4_4243.
* Pyruvate <=> Acetyl-CoA. 2 Reduced ferredoxin + Acetyl-CoA + CO2 + 2 H+ <=> 2 Oxidized ferredoxin + Pyruvate + CoA (R01196, EC 1.2.7.1). Catalysed by pyruvate-ferredoxin/flavodoxin oxidoreductase: ydbK (MTUNDRAET4_4087).
* Dopamine <=> 3,4-Dihydroxyphenylacetaldehyde. Dopamine + H2O + Oxygen <=> 3,4-Dihydroxyphenylacetaldehyde + Ammonia + Hydrogen peroxide (R04300, EC 1.4.3.4). Catalysed by monoamine oxidase: MTUNDRAET4_0112.1, MTUNDRAET4_0300.
* L-Tyrosine <=> 3-(4-Hydroxyphenyl)pyruvate. L-Tyrosine + 2-Oxoglutarate <=> 3-(4-Hydroxyphenyl)pyruvate + L-Glutamate (R00734, EC 2.6.1.1, 2.6.1.9). Catalysed by aspartate aminotransferase: aspC; histidinol-phosphate aminotransferase: hisC.
* Dimethylallyl diphosphate <=> tRNA containing 6-isopentenyladenosine. Dimethylallyl diphosphate + tRNA adenine <=> Diphosphate + tRNA containing 6-isopentenyladenosine (R01122, EC 2.5.1.75). Catalysed by tRNA dimethylallyltransferase: miaA (MTUNDRAET4_2118).
* Dimethylallyl diphosphate <=> 1-Hydroxy-2-methyl-2-butenyl 4-diphosphate. Dimethylallyl diphosphate + 2 Oxidized ferredoxin + H2O <=> 1-Hydroxy-2-methyl-2-butenyl 4-diphosphate + 2 Reduced ferredoxin + 2 H+ (R08210, EC 1.17.7.4). Catalysed by 4-hydroxy-3-methylbut-2-en-1-yl diphosphate reductase: ispH.
* Menaquinone <=> Menaquinol. Menaquinone + H+ + NADH <=> Menaquinol + NAD+ (R02964, EC 1.6.5.2). Catalysed by NAD(P)H dehydrogenase (quinone): MTUNDRAET4_1470; NAD(P)H dehydrogenase (quinone): wrbA (MTUNDRAET4_2523).
* Phylloquinol <=> Phylloquinone. Phylloquinone + NADH + H+ <=> Phylloquinol + NAD+ (R03816, EC 1.6.5.2). Catalysed by NAD(P)H dehydrogenase (quinone): MTUNDRAET4_1470; NAD(P)H dehydrogenase (quinone): wrbA.
* 2-Oxoglutarate <=> Succinyl-CoA. 2-Oxoglutarate + CoA + NAD+ <=> Succinyl-CoA + CO2 + NADH + H+ (R08549, EC 1.2.1.105). Catalysed by 2-oxoglutarate dehydrogenase E1 component: sucA (MTUNDRAET4_2955); dihydrolipoyl dehydrogenase: lpdA, lpd; 2-oxoglutarate dehydrogenase E2 component (dihydrolipoamide succinyltransferase): sucB (MTUNDRAET4_2956).
* L-Glutamate <=> 2-Oxoglutarate. 2 L-Glutamate + NADP+ <=> L-Glutamine + 2-Oxoglutarate + NADPH + H+ (R00114, EC 1.4.1.13). Catalysed by glutamate synthase (NADPH) large chain: gltB (MTUNDRAET4_4228); glutamate synthase (NADPH) small chain: gltD (MTUNDRAET4_4227).
* L-Glutamate <=> L-Glutamyl 5-phosphate. ATP + L-Glutamate <=> ADP + L-Glutamyl 5-phosphate (R00239, EC 2.7.2.11). Catalysed by glutamate 5-kinase: proB (MTUNDRAET4_2060).
* L-Glutamate <=> N-Acetyl-L-glutamate. Acetyl-CoA + L-Glutamate <=> CoA + N-Acetyl-L-glutamate (R00259, EC 2.3.1.1). Catalysed by glutamate N-acetyltransferase / amino-acid N-acetyltransferase: argJ (MTUNDRAET4_2974).
* N-Acetyl-L-glutamate <=> N-Acetyl-L-glutamate 5-phosphate. ATP + N-Acetyl-L-glutamate <=> ADP + N-Acetyl-L-glutamate 5-phosphate (R02649, EC 2.7.2.8). Catalysed by acetylglutamate kinase: argB (MTUNDRAET4_0593).
* Uroporphyrinogen I <=> Coproporphyrinogen I. Uroporphyrinogen I <=> Coproporphyrinogen I + 4 CO2 (R04972, EC 4.1.1.37). Catalysed by uroporphyrinogen decarboxylase: hemE.
* Heme <=> Heme O. Heme + H2O + trans,trans-Farnesyl diphosphate <=> Heme O + Diphosphate (R07411, EC 2.5.1.141). Catalysed by heme o synthase: ctaB (MTUNDRAET4_0556).
* Heme O <=> Heme A. Heme O + H2O + 2 Acceptor <=> Heme A + 2 Reduced acceptor (R07412, EC 1.17.99.9). Catalysed by heme a synthase: ctaA (MTUNDRAET4_3148).
* 3-Phospho-D-glycerate <=> 3-Phospho-D-glyceroyl phosphate. ATP + 3-Phospho-D-glycerate <=> ADP + 3-Phospho-D-glyceroyl phosphate (R01512, EC 2.7.2.3). Catalysed by phosphoglycerate kinase: pgk (MTUNDRAET4_3752).
* 3-Phospho-D-glycerate <=> 3-Phosphonooxypyruvate. 3-Phospho-D-glycerate + NAD+ <=> 3-Phosphonooxypyruvate + NADH + H+ (R01513, EC 1.1.1.95). Catalysed by D-3-phosphoglycerate dehydrogenase / 2-oxoglutarate reductase: serA (MTUNDRAET4_1684).
* L-Serine <=> Pyruvate. L-Serine <=> Pyruvate + Ammonia (R00220, EC 4.3.1.17, 4.3.1.19). Catalysed by L-serine dehydratase: MTUNDRAET4_2125, MTUNDRAET4_3721, sdaA (MTUNDRAET4_3722); threonine dehydratase: ilvA (MTUNDRAET4_3196).
* L-Serine <=> O-Phospho-L-serine. O-Phospho-L-serine + H2O <=> L-Serine + Orthophosphate (R00582, EC 3.1.3.3). Catalysed by phosphoserine phosphatase: serB (MTUNDRAET4_1683).
* O-Phospho-L-serine <=> 3-Phosphonooxypyruvate. O-Phospho-L-serine + 2-Oxoglutarate <=> 3-Phosphonooxypyruvate + L-Glutamate (R04173, EC 2.6.1.52). Catalysed by phosphoserine aminotransferase: serC (MTUNDRAET4_1685), serC (MTUNDRAET4_2129).
* L-Cystathionine <=> L-Homocysteine. L-Cystathionine + H2O <=> L-Homocysteine + Ammonia + Pyruvate (R01286, EC 4.4.1.13). Catalysed by cysteine-S-conjugate beta-lyase: metC (MTUNDRAET4_3415).
* 2-Oxo-5-methylthiopentanoic acid <=> Homomethionine. 2-Oxo-5-methylthiopentanoic acid + L-Amino acid <=> Homomethionine + 2-Oxo acid (R08622, EC 2.6.1.-). Catalysed by branched-chain amino acid aminotransferase: MTUNDRAET4_2350, ilvE.
* L-Homocysteine <=> L-Methionine. 5-Methyltetrahydropteroyltri-L-glutamate + L-Homocysteine <=> Tetrahydropteroyltri-L-glutamate + L-Methionine (R04405, EC 2.1.1.14). Catalysed by 5-methyltetrahydropteroyltriglutamate--homocysteine methyltransferase: metE (MTUNDRAET4_0021.2).
* D-Glycerate <=> 2-Phospho-D-glycerate. D-Glycerate + ATP <=> 2-Phospho-D-glycerate + ADP (R08572, EC 2.7.1.165). Catalysed by glycerate 2-kinase: ttuD (MTUNDRAET4_3407).
* 2-Phospho-D-glycerate <=> Phosphoenolpyruvate. 2-Phospho-D-glycerate <=> Phosphoenolpyruvate + H2O (R00658, EC 4.2.1.11). Catalysed by enolase 1/2/3: eno (MTUNDRAET4_0351.1), eno (MTUNDRAET4_1104).
* 2-Phospho-D-glycerate <=> 3-Phospho-D-glycerate (R01518, EC 5.4.2.11). Catalysed by 2,3-bisphosphoglycerate-dependent phosphoglycerate mutase: gpmA (MTUNDRAET4_0347); 2,3-bisphosphoglycerate-dependent phosphoglycerate mutase: MTUNDRAET4_2774.
* Ammonia <=> L-Glutamine. L-Glutamine + H2O <=> L-Glutamate + Ammonia (R00256, EC 3.5.1.2, 6.3.5.5). Catalysed by carbamoyl-phosphate synthase large subunit: carB; carbamoyl-phosphate synthase small subunit: carA; phosphoribosylformylglycinamidine synthase subunit PurQ / glutaminase: purQ (MTUNDRAET4_0615).
* L-Proline <=> (S)-1-Pyrroline-5-carboxylate. L-Proline + NAD+ <=> (S)-1-Pyrroline-5-carboxylate + NADH + H+ (R01248, EC 1.5.1.2). Catalysed by pyrroline-5-carboxylate reductase: proC (MTUNDRAET4_0674).
* L-Proline <=> (S)-1-Pyrroline-5-carboxylate. L-Proline + NADP+ <=> (S)-1-Pyrroline-5-carboxylate + NADPH + H+ (R01251, EC 1.5.1.2). Catalysed by pyrroline-5-carboxylate reductase: proC.
* L-Proline <=> (S)-1-Pyrroline-5-carboxylate. L-Proline + Quinone <=> (S)-1-Pyrroline-5-carboxylate + Hydroquinone (R01253, EC 1.5.5.2). Catalysed by RHH-type transcriptional regulator, proline utilization regulon repressor / proline dehydrogenase / delta 1-pyrroline-5-carboxylate dehydrogenase: MTUNDRAET4_3482.
* ATP + Glycerol <=> ADP + sn-Glycerol 3-phosphate (R00847, EC 2.7.1.30). Catalysed by glycerol kinase: glpK (MTUNDRAET4_1690).
* Phosphatidate <=> CDP-diacylglycerol. CDP-diacylglycerol + H2O <=> CMP + Phosphatidate (R01797, EC 3.6.1.26). Catalysed by CDP-diacylglycerol pyrophosphatase: MTUNDRAET4_2521.
* CDP-diacylglycerol <=> Phosphatidylserine. CDP-diacylglycerol + L-Serine <=> CMP + Phosphatidylserine (R01800, EC 2.7.8.8). Catalysed by CDP-diacylglycerol---serine O-phosphatidyltransferase: pssA (MTUNDRAET4_0277).
* Phosphatidylserine <=> Phosphatidylethanolamine. Phosphatidylserine <=> Phosphatidylethanolamine + CO2 (R02055, EC 4.1.1.65). Catalysed by phosphatidylserine decarboxylase: psd (MTUNDRAET4_0196).
* Phosphatidate <=> CDP-diacylglycerol. CTP + Phosphatidate <=> Diphosphate + CDP-diacylglycerol (R01799, EC 2.7.7.41). Catalysed by phosphatidate cytidylyltransferase: MTUNDRAET4_0378.
* Phosphatidate <=> 1-Acyl-sn-glycerol 3-phosphate. Phosphatidate + CoA <=> 1-Acyl-sn-glycerol 3-phosphate + Acyl-CoA (R02241, EC 2.3.1.51). Catalysed by 1-acyl-sn-glycerol-3-phosphate acyltransferase: MTUNDRAET4_1752.
* Phosphatidylcholine <=> 1,2-Diacyl-sn-glycerol. Phosphatidylcholine + H2O <=> 1,2-Diacyl-sn-glycerol + Choline phosphate (R01312, EC 3.1.4.3). Catalysed by phospholipase C: MTUNDRAET4_0210.1, plcN (MTUNDRAET4_2218).
* Phosphatidylethanolamine <=> 1,2-Diacyl-sn-glycerol. Phosphatidylethanolamine + H2O <=> 1,2-Diacyl-sn-glycerol + Ethanolamine phosphate (R02052, EC 3.1.4.3). Catalysed by phospholipase C: MTUNDRAET4_0210.1, plcN.
* Phosphatidylethanolamine <=> Phosphatidyl-N-methylethanolamine. S-Adenosyl-L-methionine + Phosphatidylethanolamine <=> S-Adenosyl-L-homocysteine + Phosphatidyl-N-methylethanolamine (R02056, EC 2.1.1.17). Catalysed by phosphatidylethanolamine/phosphatidyl-N-methylethanolamine N-methyltransferase: MTUNDRAET4_2373, pmtA (MTUNDRAET4_3233).
